Phospholipid Biosynthesis CL(15:0cycw5/19:0cycw7/16:0/16:0) (SMP0121516, PW122824)

Organism: Pseudomonas aeruginosa
Category: Metabolite Pathway / Metabolic
Propagated by homology from SMP0001205

Summary:
Phospholipids are membrane components in P. aeruginosa. All phospholipids contain sn-glycerol-3-phosphate esterified with fatty acids at the sn-1 and sn-2 positions. The reaction starts from a glycerone phosphate (dihydroxyacetone phosphate) produced in glycolysis. The glycerone phosphate is transformed into an sn-glycerol 3-phosphate (glycerol 3 phosphate) by NADPH-driven glycerol-3-phosphate dehydrogenase. sn-Glycerol 3-phosphate is transformed to a 1-acyl-sn-glycerol 3-phosphate (lysophosphatidic acid). This can be achieved by an sn-glycerol-3-phosphate acyltransferase that interacts either with a long-chain acyl-CoA or with an acyl-[acp]. The 1-acyl-sn-glycerol 3-phosphate is transformed into a 1,2-diacyl-sn-glycerol 3-phosphate (phosphatidic acid) through a 1-acylglycerol-3-phosphate O-acyltransferase. This compound is then converted into a CPD-diacylglycerol through a CTP phosphatidate cytididyltransferase. CPD-diacylglycerol can be transformed either into an L-1-phosphatidylserine or an L-1-phosphatidylglycerol-phosphate through a phosphatidylserine synthase or a phosphatidylglycerophosphate synthase, respectively. The L-1-phosphatidylserine transforms into L-1-phosphatidylethanolamine through a phosphatidylserine decarboxylase. On the other hand, L-1-phosphatidylglycerol-phosphate gets transformed into an L-1-phosphatidyl-glycerol through a phosphatidylglycerophosphatase. These 2 products combine to produce a cardiolipin and an ethanolamine. The L-1 phosphatidyl-glycerol can also interact with cardiolipin synthase resulting in a glycerol and a cardiolipin.

Proteins:
Cardiolipin synthase A (clsA, B7V5T6); acyl-[acp]; Phosphatidylserine decarboxylase proenzyme (psd, A6VD70); Glycerol-3-phosphate acyltransferase (plsB, B7V2U0)

Metabolites:
11,12-Methyleneoctadecanoyl-CoA; 9,10-Methylenetetradecanoyl-CoA; CDP-DG(15:0cycw5/19:0cycw7); CDP-DG(16:0/16:0); CL(15:0cycw5/19:0cycw7/16:0/16:0); Carbon dioxide; Coenzyme A; Cytidine monophosphate; Cytidine triphosphate; Dihydroxyacetone phosphate; Ethanolamine; Glycerol; Glycerol 3-phosphate; Hydrogen Ion; L-Serine; LPA(15:0cycw5/0:0); NADP; NADPH; PA(15:0cycw5/19:0cycw7); PE(15:0cycw5/19:0cycw7); PG(15:0cycw5/19:0cycw7); PG(16:0/16:0); PGP(16:0/16:0); PS(15:0cycw5/19:0cycw7); Phosphate; Pyrophosphate; Water; a holo-[acyl-carrier protein]

Reactions:
1. Dihydroxyacetone phosphate + Hydrogen Ion + NADPH => NADP + Glycerol 3-phosphate; catalysed by glycerol-3-phosphate dehydrogenase (aerobic); EC 1.1.1.94
2. Glycerol 3-phosphate + 9,10-Methylenetetradecanoyl-CoA => Coenzyme A + LPA(15:0cycw5/0:0); catalysed by Glycerol-3-phosphate acyltransferase (plsB)
3. LPA(15:0cycw5/0:0) + 11,12-Methyleneoctadecanoyl-CoA => Coenzyme A + PA(15:0cycw5/19:0cycw7)
4. Cytidine triphosphate + Hydrogen Ion + PA(15:0cycw5/19:0cycw7) => CDP-DG(15:0cycw5/19:0cycw7) + Pyrophosphate
5. CDP-DG(15:0cycw5/19:0cycw7) + L-Serine => Cytidine monophosphate + Hydrogen Ion + PS(15:0cycw5/19:0cycw7)
6. Hydrogen Ion + PS(15:0cycw5/19:0cycw7) => PE(15:0cycw5/19:0cycw7) + Carbon dioxide; catalysed by Phosphatidylserine decarboxylase proenzyme (psd)
7. LPA(15:0cycw5/0:0) + acyl-[acp] => a holo-[acyl-carrier protein] + PA(15:0cycw5/19:0cycw7); EC 2.3.1.51
8. acyl-[acp] + Glycerol 3-phosphate => a holo-[acyl-carrier protein] + LPA(15:0cycw5/0:0); catalysed by Glycerol-3-phosphate acyltransferase (plsB); EC 2.3.1.15
9. Glycerol 3-phosphate + CDP-DG(16:0/16:0) => Cytidine monophosphate + Hydrogen Ion + PGP(16:0/16:0)
10. Water + PGP(16:0/16:0) => PG(16:0/16:0) + Phosphate; catalysed by phosphatidylglycerophosphatase
11. PG(16:0/16:0) + PG(15:0cycw5/19:0cycw7) => Glycerol + CL(15:0cycw5/19:0cycw7/16:0/16:0); catalysed by cardiolipin synthase (clsA); EC 2.7.8.-
12. PG(16:0/16:0) + PE(15:0cycw5/19:0cycw7) => Ethanolamine + CL(15:0cycw5/19:0cycw7/16:0/16:0)

Linked pathways:
Glycolysis and Pyruvate Dehydrogenase (SMP0000807) via Dihydroxyacetone phosphate

References:
PMID 17038190, PMID 28767643, PMID 8654980, PMID 10984043, PMID 19047519